Reactions with no subsystem in Corynebacterium glutamicum ATCC 13032 (part 2 of 2)
Subsystem of Corynebacterium glutamicum ATCC 13032 (ModelSEED/ProjectNotebooks), a genome-scale metabolic model of Corynebacterium glutamicum ATCC 13032. It holds 317 reactions and 207 genes.

reaction | equation | compartment | EC | gene rule | PMID
Glycerone phosphate phosphohydrolase (alkaline optimum) | Glycerone-phosphate + H2O => Glycerone + Phosphate + H+ | cytosol | 3.1.3.1, 3.1.3.2 | peg_2573 | -
FMNH2-dependent monooxygenase (butanesulfonate) | flavin_mononucleotide reduced_C17H22N4O9P + butanesulfonate + O2 => Sulfite + FMN + Butanal + H2O | cytosol | 1.14.14.5 | peg_1173 or peg_976 | -
FMNH2-dependent monooxygenase (sulfoacetate) | flavin_mononucleotide reduced_C17H22N4O9P + O2 + Sulfoacetate => Glyoxalate + Sulfite + FMN + H2O | cytosol | - | peg_1173 or peg_976 | -
aldehyde dehydrogenase (glyoxylate, NAD) | Glyoxalate + NAD + H2O <=> NADH + Oxalate + 2 H+ | cytosol | - | peg_1879 | -
myristoyl-lipoteichoic acid synthesis (n=24), linked, N-acetylglucosamine substituted | Myristoyllipoteichoic acid (n=24), linked, unsubstituted + 24 UDP-N-acetylglucosamine <=> 24 UDP + Myristoyllipoteichoic acid (n=24), linked, N-acetyl-D-glucosamine | cytosol | 2.7.8.- | peg_1157 | -
palmitoyl-lipoteichoic acid synthesis (n=24), linked, N-acetylglucosamine substituted | Palmitoyllipoteichoic acid (n=24), linked, unsubstituted + 24 UDP-N-acetylglucosamine <=> 24 UDP + Palmitoyllipoteichoic acid (n=24), linked, N-acetyl-D-glucosamine | cytosol | 2.7.8.- | peg_1157 | -
isohexadecanoyl-lipoteichoic acid synthesis (n=24), linked, glucose substituted | 24 UDP-glucose + Isohexadecanoyllipoteichoic acid (n=24), linked, unsubstituted <=> Isohexadecanoyllipoteichoic acid (n=24), linked, glucose substituted + 24 UDP | cytosol | 2.4.1.52 | peg_2038 | -
anteisopentadecanoyl-lipoteichoic acid synthesis (n=24), linked, glucose substituted | Anteisopentadecanoyllipoteichoic acid (n=24), linked, unsubstituted + 24 UDP-glucose <=> Anteisopentadecanoyllipoteichoic acid (n=24), linked, glucose substituted + 24 UDP | cytosol | 2.4.1.52 | peg_2038 | -
isopentadecanoyl-lipoteichoic acid synthesis (n=24), linked, glucose substituted | Isopentadecanoyllipoteichoic acid (n=24), linked, unsubstituted + 24 UDP-glucose <=> Isopentadecanoyllipoteichoic acid (n=24), linked, glucose substituted + 24 UDP | cytosol | 2.4.1.52 | peg_2038 | -
Dihydrolipoamide:NAD+ oxidoreductase | NAD + Dihydrolipoamide <=> NADH + Lipoamide + H+ | cytosol | 1.8.1.4 | peg_301 or peg_403 | -
TECA4S | 30 UDP-N-acetyl-D-galactosamine + 30 UDP-glucose + H2O <=> 30 UMP + tcam + 30 UDP | cytosol | - | INITIAL | -
CDP-glycerol:poly(glycerophosphate) glycerophosphotransferase | N-Acetyl-beta-D-mannosaminyl-1,4-N-acetyl-D- glucosaminyldiphosphoundecaprenol + 45 CDPglycerol <=> 45 CMP + Prenol-45n teichoic acid | cytosol | 2.7.8.12 | INITIAL | -
Poly(glycerol-phosphate) alpha-glucosyltransferase | Prenol-45n teichoic acid + 45 UDP-glucose <=> Prenol-45n teichoic acid-glucose substituted + 45 UDP | cytosol | 2.4.1.52 | peg_2038 | -
D-alanine-poly(phosphoribitol) ligase | 45 D-Alanine + Prenol-45n teichoic acid + 45 ATP => 45 PPi + Prenol-45n teichoic acid-alanine substituted + 45 AMP | cytosol | 6.1.1.13 | INITIAL | -
PPTT | Isopentenyldiphosphate + pendp => PPi + all-trans-Hexaprenyl diphosphate | cytosol | 2.5.1.-, 2.5.1.33 | peg_504 | -
trans-hexaprenyltranstransferase | Isopentenyldiphosphate + all-trans-Hexaprenyl diphosphate => PPi + all-trans-Heptaprenyl diphosphate | cytosol | 2.5.1.-, 2.5.1.30 | peg_504 | -
rxn12008 | Isopentenyldiphosphate + all-trans-Heptaprenyl diphosphate => Farnesylfarnesylgeraniol + PPi | cytosol | 2.5.1.- | peg_504 | -
1-tetradec-7-enoyl-sn-glycerol 3-phosphate O-acyltransferase (n-C14:1) | 1-tetradec-7-enoyl-sn-glycerol 3-phosphate + Tetradecenoyl-ACP => ACP + 1,2-ditetradec-7-enoyl-sn-glycerol 3-phosphate | cytosol | 2.3.1.51 | peg_2792 or peg_2036 | -
2-methylbutanoyl-CoA:[acyl-carrier-protein] transferase | ACP + 2-Methylbutyryl-CoA <=> 2-methylbutyryl-ACP + CoA | cytosol | 2.3.1.0 | INITIAL | -
4-methyl-3-oxo-hexanoyl-ACP:malonyl-[acyl-carrier-protein] C-acyltransferase (decarboxylating) | 2-methylbutyryl-ACP + Malonyl-acyl-carrierprotein- + H+ => ACP + 4-methyl-3-oxo-hexanoyl-ACP + CO2 | cytosol | 2.3.1.0 | INITIAL | -
3-methylbutanoyl-CoA:[acyl-carrier-protein] transferase | ACP + Isovaleryl-CoA <=> isovaleryl-ACP + CoA | cytosol | 2.3.1.0 | INITIAL | -
3-methylbutanoyl-ACP:malonyl-[acyl-carrier-protein] C-acyltransferase (decarboxylating) | Malonyl-acyl-carrierprotein- + isovaleryl-ACP + H+ => ACP + CO2 + 5-methyl-3-oxo-hexanoyl-ACP | cytosol | 2.3.1.0 | INITIAL | -
14-methyl-hexa-decanoyl-ACP:[acyl-carrier-protein] transferase | 14-methyl-hexa-decanoyl-ACP + CoA <=> ACP + fa12coa | cytosol | 2.3.1.0 | INITIAL | -
15-methyl-hexa-decanoyl-ACP:[acyl-carrier-protein] transferase | 15-methyl-hexa-decanoyl-ACP + CoA <=> ACP + fa11coa | cytosol | 2.3.1.0 | INITIAL | -
5-methyl-3-oxo-hexanoyl-ACP:NADP+ oxidoreductase | NADPH + 5-methyl-3-oxo-hexanoyl-ACP + H+ <=> NADP + 5-methyl-3-hydroxy-hexanoyl-ACP | cytosol | 1.1.1.0 | peg_56 or peg_586 | -
5-methyl-3-hydroxy-hexanoyl-ACP hydro-lyase | 5-methyl-3-hydroxy-hexanoyl-ACP <=> H2O + 5-methyl-trans-hex-2-enoyl-ACP | cytosol | 4.2.1.0 | INITIAL | -
5-methyl-trans-hex-2-enoyl-ACP:NADP+ oxidoreductase (A-specific) | NADPH + H+ + 5-methyl-trans-hex-2-enoyl-ACP => NADP + 5-methyl-hexanoyl-ACP | cytosol | 1.3.1.0 | GAP | -
5-methyl-hexanoyl-ACP:malonyl-[acyl-carrier-protein] C-acyltransferase (decarboxylating) | 5-methyl-hexanoyl-ACP + Malonyl-acyl-carrierprotein- + H+ => ACP + 7-methyl-3-oxo-octanoyl-ACP + CO2 | cytosol | 2.3.1.0 | INITIAL | -
7-methyl-3-oxo-octanoyl-ACP:NADP+ oxidoreductase | NADPH + 7-methyl-3-oxo-octanoyl-ACP + H+ <=> NADP + 7-methyl-3-hydroxy-octanoyl-ACP | cytosol | 1.1.1.0 | peg_56 or peg_586 | -
7-methyl-3-hydroxy-octanoyl-ACP hydro-lyase | 7-methyl-3-hydroxy-octanoyl-ACP <=> 7-methyl-trans-oct-2-enoyl-ACP + H2O | cytosol | 4.2.1.0 | INITIAL | -
7-methyl-trans-oct-2-enoyl-ACP:NADP+ oxidoreductase (A-specific) | NADPH + 7-methyl-trans-oct-2-enoyl-ACP + H+ => NADP + 7-methyl-octanoyl-ACP | cytosol | 1.3.1.0 | GAP | -
7-methyl-octanoyl-ACP:malonyl-[acyl-carrier-protein] C-acyltransferase (decarboxylating) | Malonyl-acyl-carrierprotein- + H+ + 7-methyl-octanoyl-ACP => ACP + CO2 + 9-methyl-3-oxo-decanoyl-ACP | cytosol | 2.3.1.0 | INITIAL | -
9-methyl-3-oxo-decanoyl-ACP:NADP+ oxidoreductase | NADPH + 9-methyl-3-oxo-decanoyl-ACP + H+ <=> NADP + 9-methyl-3-hydroxy-decanoyl-ACP | cytosol | 1.1.1.0 | peg_56 or peg_586 | -
9-methyl-3-hydroxy-decanoyl-ACP hydro-lyase | 9-methyl-3-hydroxy-decanoyl-ACP <=> 9-methyl-trans-dec-2-enoyl-ACP + H2O | cytosol | 4.2.1.0 | INITIAL | -
9-methyl-trans-dec-2-enoyl-ACP:NADP+ oxidoreductase (A-specific) | NADPH + 9-methyl-trans-dec-2-enoyl-ACP + H+ => NADP + 9-methyl-decanoyl-ACP | cytosol | 1.3.1.0 | GAP | -
9-methyl-decanoyl-ACP:malonyl-[acyl-carrier-protein] C-acyltransferase (decarboxylating) | Malonyl-acyl-carrierprotein- + H+ + 9-methyl-decanoyl-ACP => ACP + CO2 + 11-methyl-3-oxo-dodecanoyl-ACP | cytosol | 2.3.1.0 | INITIAL | -
11-methyl-3-oxo-dodecanoyl-ACP:NADP+ oxidoreductase | NADPH + H+ + 11-methyl-3-oxo-dodecanoyl-ACP <=> 11-methyl-3-hydroxy-dodecanoyl-ACP + NADP | cytosol | 1.1.1.0 | peg_56 or peg_586 | -
11-methyl-3-hydroxy-dodecanoyl-ACP hydro-lyase | 11-methyl-3-hydroxy-dodecanoyl-ACP <=> 11-methyl-trans-dodec-2-enoyl-ACP + H2O | cytosol | 4.2.1.0 | INITIAL | -
11-methyl-trans-dodec-2-enoyl-ACP:NADP+ oxidoreductase (A-specific) | NADPH + 11-methyl-trans-dodec-2-enoyl-ACP + H+ => 11-methyl-dodecanoyl-ACP + NADP | cytosol | 1.3.1.0 | GAP | -
11-methyl-dodecanoyl-ACP:malonyl-[acyl-carrier-protein] C-acyltransferase (decarboxylating) | 11-methyl-dodecanoyl-ACP + Malonyl-acyl-carrierprotein- + H+ => ACP + CO2 + 13-methyl-3-oxo-tetra-decanoyl-ACP | cytosol | 2.3.1.0 | INITIAL | -
13-methyl-3-oxo-tetra-decanoyl-ACP:NADP+ oxidoreductase | NADPH + 13-methyl-3-oxo-tetra-decanoyl-ACP + H+ <=> 13-methyl-3-hydroxy-tetra-decanoyl-ACP + NADP | cytosol | 1.1.1.0 | peg_56 or peg_586 | -
13-methyl-3-hydroxy-tetra-decanoyl-ACP hydro-lyase | 13-methyl-3-hydroxy-tetra-decanoyl-ACP <=> 13-methyl-trans-tetra-dec-2-enoyl-ACP + H2O | cytosol | 4.2.1.0 | INITIAL | -
13-methyl-trans-tetra-dec-2-enoyl-ACP:NADP+ oxidoreductase (A-specific) | NADPH + 13-methyl-trans-tetra-dec-2-enoyl-ACP + H+ => NADP + 13-methyl-tetra-decanoyl-ACP | cytosol | 1.3.1.0 | GAP | -
13-methyl-tetra-decanoyl-ACP:malonyl-[acyl-carrier-protein] C-acyltransferase (decarboxylating) | 13-methyl-tetra-decanoyl-ACP + Malonyl-acyl-carrierprotein- + H+ => ACP + 15-methyl-3-oxo-hexa-decanoyl-ACP + CO2 | cytosol | 2.3.1.0 | INITIAL | -
15-methyl-3-oxo-hexa-decanoyl-ACP:NADP+ oxidoreductase | 15-methyl-3-oxo-hexa-decanoyl-ACP + NADPH + H+ <=> NADP + 15-methyl-3-hydroxy-hexa-decanoyl-ACP | cytosol | 1.1.1.0 | peg_56 or peg_586 | -
15-methyl-3-hydroxy-hexa-decanoyl-ACP hydro-lyase | 15-methyl-3-hydroxy-hexa-decanoyl-ACP <=> 15-methyl-trans-hexa-dec-2-enoyl-ACP + H2O | cytosol | 4.2.1.0 | INITIAL | -
15-methyl-trans-hexa-dec-2-enoyl-ACP:NAD+ oxidoreductase (A-specific) | NADH + 15-methyl-trans-hexa-dec-2-enoyl-ACP + H+ => NAD + 15-methyl-hexa-decanoyl-ACP | cytosol | 1.3.1.0 | GAP | -
4-methyl-3-oxo-hexanoyl-ACP:NADP+ oxidoreductase | NADPH + 4-methyl-3-oxo-hexanoyl-ACP + H+ <=> NADP + 4-methyl-3-hydroxy-hexanoyl-ACP | cytosol | 1.1.1.0 | peg_56 or peg_586 | -
4-methyl-3-hydroxy-hexanoyl-ACP hydro-lyase | 4-methyl-3-hydroxy-hexanoyl-ACP <=> 4-methyl-trans-hex-2-enoyl-ACP + H2O | cytosol | 4.2.1.0 | INITIAL | -
4-methyl-trans-hex-2-enoyl-ACP:NAD+ oxidoreductase (A-specific) | NADH + 4-methyl-trans-hex-2-enoyl-ACP + H+ => NAD + 4-methyl-hexanoyl-ACP | cytosol | 1.3.1.0 | GAP | -
4-methyl-hexanoyl-ACP:malonyl-[acyl-carrier-protein] C-acyltransferase (decarboxylating) | Malonyl-acyl-carrierprotein- + 4-methyl-hexanoyl-ACP + H+ => ACP + 6-methyl-3-oxo-octanoyl-ACP + CO2 | cytosol | 2.3.1.0 | INITIAL | -
6-methyl-3-oxo-octanoyl-ACP:NADP+ oxidoreductase | NADPH + 6-methyl-3-oxo-octanoyl-ACP + H+ <=> NADP + 6-methyl-3-hydroxy-octanoyl-ACP | cytosol | 1.1.1.0 | peg_56 or peg_586 | -
6-methyl-3-hydroxy-octanoyl-ACP hydro-lyase | 6-methyl-3-hydroxy-octanoyl-ACP <=> 6-methyl-trans-oct-2-enoyl-ACP + H2O | cytosol | 4.2.1.0 | INITIAL | -
6-methyl-trans-oct-2-enoyl-ACP:NAD+ oxidoreductase (A-specific) | NADH + 6-methyl-trans-oct-2-enoyl-ACP + H+ => NAD + 6-methyl-octanoyl-ACP | cytosol | 1.3.1.0 | GAP | -
6-methyl-octanoyl-ACP:malonyl-[acyl-carrier-protein] C-acyltransferase (decarboxylating) | Malonyl-acyl-carrierprotein- + 6-methyl-octanoyl-ACP + H+ => ACP + CO2 + 8-methyl-3-oxo-decanoyl-ACP | cytosol | 2.3.1.0 | INITIAL | -
8-methyl-3-oxo-decanoyl-ACP:NADP+ oxidoreductase | NADPH + 8-methyl-3-oxo-decanoyl-ACP + H+ <=> NADP + 8-methyl-3-hydroxy-decanoyl-ACP | cytosol | 1.1.1.0 | peg_56 or peg_586 | -
8-methyl-3-hydroxy-decanoyl-ACP hydro-lyase | 8-methyl-3-hydroxy-decanoyl-ACP <=> H2O + 8-methyl-trans-dec-2-enoyl-ACP | cytosol | 4.2.1.0 | INITIAL | -
8-methyl-trans-dec-2-enoyl-ACP:NAD+ oxidoreductase (A-specific) | NADH + H+ + 8-methyl-trans-dec-2-enoyl-ACP => NAD + 8-methyl-decanoyl-ACP | cytosol | 1.3.1.0 | GAP | -
8-methyl-decanoyl-ACP:malonyl-[acyl-carrier-protein] C-acyltransferase (decarboxylating) | 8-methyl-decanoyl-ACP + Malonyl-acyl-carrierprotein- + H+ => ACP + 10-methyl-3-oxo-dodecanoyl-ACP + CO2 | cytosol | 2.3.1.0 | INITIAL | -
10-methyl-3-oxo-dodecanoyl-ACP:NADP+ oxidoreductase | NADPH + 10-methyl-3-oxo-dodecanoyl-ACP + H+ <=> NADP + 10-methyl-3-hydroxy-dodecanoyl-ACP | cytosol | 1.1.1.0 | peg_56 or peg_586 | -
10-methyl-3-hydroxy-dodecanoyl-ACP hydro-lyase | 10-methyl-3-hydroxy-dodecanoyl-ACP <=> 10-methyl-trans-dodec-2-enoyl-ACP + H2O | cytosol | 4.2.1.0 | INITIAL | -
10-methyl-trans-dodec-2-enoyl-ACP:NADP+ oxidoreductase (A-specific) | NADPH + H+ + 10-methyl-trans-dodec-2-enoyl-ACP => NADP + 10-methyl-dodecanoyl-ACP | cytosol | 1.3.1.0 | GAP | -
10-methyl-dodecanoyl-ACP:malonyl-[acyl-carrier-protein] C-acyltransferase (decarboxylating) | Malonyl-acyl-carrierprotein- + 10-methyl-dodecanoyl-ACP + H+ => ACP + 12-methyl-3-oxo-tetra-decanoyl-ACP + CO2 | cytosol | 2.3.1.0 | INITIAL | -
12-methyl-3-oxo-tetra-decanoyl-ACP:NADP+ oxidoreductase | 12-methyl-3-oxo-tetra-decanoyl-ACP + NADPH + H+ <=> NADP + 12-methyl-3-hydroxy-tetra-decanoyl-ACP | cytosol | 1.1.1.0 | peg_56 or peg_586 | -
12-methyl-3-hydroxy-tetra-decanoyl-ACP hydro-lyase | 12-methyl-3-hydroxy-tetra-decanoyl-ACP <=> H2O + 12-methyl-trans-tetra-dec-2-enoyl-ACP | cytosol | 4.2.1.0 | INITIAL | -
12-methyl-trans-tetra-dec-2-enoyl-ACP:NADP+ oxidoreductase (A-specific) | NADPH + H+ + 12-methyl-trans-tetra-dec-2-enoyl-ACP => NADP + 12-methyl-tetra-decanoyl-ACP | cytosol | 1.3.1.0 | GAP | -
12-methyl-tetra-decanoyl-ACP:malonyl-[acyl-carrier-protein] C-acyltransferase (decarboxylating) | Malonyl-acyl-carrierprotein- + 12-methyl-tetra-decanoyl-ACP + H+ => ACP + CO2 + 14-methyl-3-oxo-hexa-decanoyl-ACP | cytosol | 2.3.1.0 | INITIAL | -
14-methyl-3-oxo-hexa-decanoyl-ACP:NADP+ oxidoreductase | NADPH + H+ + 14-methyl-3-oxo-hexa-decanoyl-ACP <=> 14-methyl-3-hydroxy-hexa-decanoyl-ACP + NADP | cytosol | 1.1.1.0 | peg_56 or peg_586 | -
14-methyl-3-hydroxy-hexa-decanoyl-ACP hydro-lyase | 14-methyl-3-hydroxy-hexa-decanoyl-ACP <=> 14-methyl-trans-hexa-dec-2-enoyl-ACP + H2O | cytosol | 4.2.1.0 | INITIAL | -
14-methyl-trans-hexa-dec-2-enoyl-ACP:NADP+ oxidoreductase (A-specific) | NADPH + 14-methyl-trans-hexa-dec-2-enoyl-ACP + H+ => NADP + 14-methyl-hexa-decanoyl-ACP | cytosol | 1.3.1.0 | GAP | -
CDP-diacylglycerol synthetase (n-C14:1) | CTP + 1,2-ditetradec-7-enoyl-sn-glycerol 3-phosphate <=> PPi + CDP-1,2-ditetradec-7-enoylglycerol | cytosol | 2.7.7.41 | peg_1685 | -
1-tetradecanoyl-sn-glycerol 3-phosphate O-acyltransferase (n-C14:0) | 1-tetradecanoyl-sn-glycerol 3-phosphate + Myristoyl-ACP => 1,2-ditetradecanoyl-sn-glycerol 3-phosphate + ACP | cytosol | 2.3.1.51 | peg_2792 or peg_2036 | -
CDP-diacylglycerol synthetase (n-C14:0) | 1,2-ditetradecanoyl-sn-glycerol 3-phosphate + CTP <=> CDP-1,2-ditetradecanoylglycerol + PPi | cytosol | 2.7.7.41 | peg_1685 | -
1-hexadec-7-enoyl-sn-glycerol 3-phosphate O-acyltransferase (n-C16:1) | Hexadecenoyl-ACP + 1-hexadec-9-enoyl-sn-glycerol 3-phosphate => ACP + 1,2-dihexadec-9-enoyl-sn-glycerol 3-phosphate | cytosol | 2.3.1.51 | peg_2792 or peg_2036 | -
CDP-diacylglycerol synthetase (n-C16:1) | 1,2-dihexadec-9-enoyl-sn-glycerol 3-phosphate + CTP <=> PPi + CDP-1,2-dihexadec-9-enoylglycerol | cytosol | 2.7.7.41 | peg_1685 | -
1-hexadecanoyl-sn-glycerol 3-phosphate O-acyltransferase (n-C16:0) | 1-hexadecanoyl-sn-glycerol 3-phosphate + Palmitoyl-ACP => ACP + 1,2-dihexadecanoyl-sn-glycerol 3-phosphate | cytosol | 2.3.1.51 | peg_2792 or peg_2036 | -
CDP-diacylglycerol synthetase (n-C16:0) | 1,2-dihexadecanoyl-sn-glycerol 3-phosphate + CTP <=> PPi + CDP-1,2-dihexadecanoylglycerol | cytosol | 2.7.7.41 | peg_1685 | -
1-tetradecanoyl-sn-glycerol 3-phosphate O-acyltransferase (n-C12:0) | 1-dodecanoyl-sn-glycerol 3-phosphate + Dodecanoyl-ACP => ACP + 1,2-didodecanoyl-sn-glycerol 3-phosphate | cytosol | 2.3.1.51 | peg_2792 or peg_2036 | -
CDP-diacylglycerol synthetase (n-C12:0) | 1,2-didodecanoyl-sn-glycerol 3-phosphate + CTP <=> PPi + CDP-1,2-didodecanoylglycerol | cytosol | 2.7.7.41 | peg_1685 | -
Undecaprenyl-diphospho-N-acetylmuramoyl-(N-acetylglucosamine)- | NH3 + ATP + Undecaprenyl-diphospho-N-acetylmuramoyl-(N-acetylglucosamine)-L-alanyl-D-glutamyl-L-lysyl-D-alanyl-D-alanine => Phosphate + Undecaprenyl-diphospho-N-acetylmuramoyl-(N-acetylglucosamine)-L-alanyl-D-glutaminyl-L-lysyl-D-alanyl-D-alanine + H+ + ADP | cytosol | 6.3.1.2 | peg_2065 or peg_2080 | -
Adenosine 3',5'-bisphosphate 3'(2')-phosphohydrolase | Adenosine 3-5-bisphosphate + H2O => Phosphate + AMP + H+ | cytosol | 3.1.3.7 | GAP | -
Undecaprenyl-diphospho-N-acetylmuramoyl-(N-acetylglucosamine)- | NH3 + ATP + Undecaprenyl-diphospho-N-acetylmuramoyl--N-acetylglucosamine-L-ala-D-glu-meso-2-6-diaminopimeloyl-D-ala-D-ala => Phosphate + H+ + ADP + Undecaprenyl-diphospho-N-acetylmuramoyl-(N-acetylglucosamine)-L-alanyl-D-glutaminyl-meso-2,6-diaminopimeloyl-D-alanyl-D-alanine | cytosol | 6.3.1.2 | peg_2065 or peg_2080 | -
1-octadec-7-enoyl-sn-glycerol 3-phosphate O-acyltransferase (n-C18:1) | Octadecenoyl-ACP + 1-octadec-11-enoyl-sn-glycerol 3-phosphate => ACP + 1,2-dioctadec-11-enoyl-sn-glycerol 3-phosphate | cytosol | 2.3.1.51 | peg_2792 or peg_2036 | -
CDP-diacylglycerol synthetase (n-C18:1) | CTP + 1,2-dioctadec-11-enoyl-sn-glycerol 3-phosphate <=> PPi + CDP-1,2-dioctadec-11-enoylglycerol | cytosol | 2.7.7.41 | peg_1685 | -
1-octadecanoyl-sn-glycerol 3-phosphate O-acyltransferase (n-C18:0) | Octadecanoyl-ACP + 1-octadecanoyl-sn-glycerol 3-phosphate => ACP + 1,2-dioctadecanoyl-sn-glycerol 3-phosphate | cytosol | 2.3.1.51 | peg_2792 or peg_2036 | -
CDP-diacylglycerol synthetase (n-C18:0) | CTP + 1,2-dioctadecanoyl-sn-glycerol 3-phosphate <=> PPi + CDP-1,2-dioctadecanoylglycerol | cytosol | 2.7.7.41 | peg_1685 | -
Phosphatidate phosphatase (n-C18:0) | H2O + 1,2-dioctadecanoyl-sn-glycerol 3-phosphate => 1,2-Diacyl-sn-glycerol dioctadecanoyl + Phosphate + H+ | cytosol | 3.1.3.4 | GAP | -
stearoyl-UDP-glucosyltransferase (monoglucosyl) | 1,2-Diacyl-sn-glycerol dioctadecanoyl + UDP-glucose <=> UDP + Monoglucosyl-1,2 distearoylglycerol | cytosol | - | INITIAL | -
stearoyl-UDP-glucosyltransferase (diglucosyl) | UDP-glucose + Monoglucosyl-1,2 distearoylglycerol <=> Diglucosyl-1,2 distearoylglycerol + UDP | cytosol | - | INITIAL | -
stearoyl-lipoteichoic acid synthesis (n=24), linked, unsubstituted | 24 CDPglycerol + Diglucosyl-1,2 distearoylglycerol <=> 24 CMP + Stearoyllipoteichoic acid (n=24), linked, unsubstituted | cytosol | 2.7.8.12 | INITIAL | -
stearoyl-lipoteichoic acid synthesis (n=24), unlinked, D-alanine substituted | 24 D-Alanine + Stearoyllipoteichoic acid (n=24), linked, unsubstituted + 24 ATP => Stearoyllipoteichoic acid (n=24), linked, D-alanine substituted + 24 PPi + 24 AMP | cytosol | - | INITIAL | -
stearoyl-lipoteichoic acid synthesis (n=24), linked, glucose substituted | Stearoyllipoteichoic acid (n=24), linked, unsubstituted + 24 UDP-glucose <=> Stearoyllipoteichoic acid (n=24), linked, glucose substituted + 24 UDP | cytosol | 2.4.1.52 | peg_2038 | -
stearoyl-lipoteichoic acid synthesis (n=24), linked, N-acetylglucosamine substituted | Stearoyllipoteichoic acid (n=24), linked, unsubstituted + 24 UDP-N-acetylglucosamine <=> Stearoyllipoteichoic acid (n=24), linked, N-acetyl-D-glucosamine + 24 UDP | cytosol | 2.7.8.- | peg_1157 | -
14-methyl-3-oxo-pentadecanoyl-ACP:NADP+ oxidoreductase | NADPH + 14-methyl-3-oxo-pentadecanoyl-ACP + H+ <=> NADP + 14-methyl-3-hydroxy-pentadecanoyl-ACP | cytosol | 1.1.1.0 | peg_56 or peg_586 | -
3-Hydroxyoctodecanoyl-ACP:NADP+ oxidoreductase | NADPH + H+ + 3-Oxooctodecanoyl-ACP <=> NADP + 3-Hydroxyoctodecanoyl-ACP | cytosol | 1.1.1.0 | peg_56 or peg_586 | -
rxn04133 | 5-Hydroxyisourate + H2O => (S)(+)-Allantoin_C4H6N4O3 + CO2 | cytosol | - | none (spontaneous) | -
rxn04132 | 5-Hydroxyisourate + H2O => CO2 + (R)-Allantoin | cytosol | - | none (spontaneous) | -
NCAIR synthetase and NCAIR mutase | ATP + H2CO3 + AIR => 5'-Phosphoribosyl-4-carboxy-5-aminoimidazole + Phosphate + H+ + ADP | cytosol | - | peg_327 and peg_324 | -
2-Acetolactate methylmutase | ALCTT <=> 2-Oxo-3-hydroxyisovalerate | cytosol | 5.4.99.3 | peg_1224 | -
10-methyl-3-oxo-undecanoyl-ACP:NADP+ oxidoreductase | NADPH + H+ + 10-methyl-3-oxo-undecanoyl-ACP <=> NADP + 10-methyl-3-hydroxy-undecanoyl-ACP | cytosol | 1.1.1.0 | peg_56 or peg_586 | -
12-methyl-3-oxo-tridecanoyl-ACP:NADP+ oxidoreductase | 12-methyl-3-oxo-tridecanoyl-ACP + NADPH + H+ <=> NADP + 12-methyl-3-hydroxy-tridecanoyl-ACP | cytosol | 1.1.1.0 | peg_56 or peg_586 | -
4-methyl-3-oxo-pentanoyl-ACP:NADP+ oxidoreductase | NADPH + 4-methyl-3-oxo-pentanoyl-ACP + H+ <=> NADP + 4-methyl-3-hydroxy-pentanoyl-ACP | cytosol | 1.1.1.0 | peg_56 or peg_586 | -
4a-hydroxytetrahydrobiopterin hydro-lyase | 4a-Hydroxytetrahydrobiopterin <=> Dihydrobiopterin + H2O | cytosol | 4.2.1.96 | peg_495 | -
8-methyl-3-oxo-nonanoyl-ACP:NADP+ oxidoreductase | NADPH + 8-methyl-3-oxo-nonanoyl-ACP + H+ <=> NADP + 8-methyl-3-hydroxy-nonanoyl-ACP | cytosol | 1.1.1.0 | peg_56 or peg_586 | -
6-methyl-3-oxo-heptanoyl-ACP:NADP+ oxidoreductase | NADPH + 6-methyl-3-oxo-heptanoyl-ACP + H+ <=> NADP + 6-methyl-3-hydroxy-heptanoyl-ACP | cytosol | 1.1.1.0 | peg_56 or peg_586 | -
MECDPDH | NADH + 2-C-methyl-D-erythritol2-4-cyclodiphosphate + H+ => NAD + 1-Hydroxy-2-methyl-2-butenyl 4-diphosphate + H2O | cytosol | - | peg_1677 | -
DNA synthesis | 0.6684 dCTP + 0.884 dATP + 0.6692 dGTP + 0.8807 TTP <=> 3.1023 PPi + DNA | cytosol | - | peg_352 or peg_11 or peg_1197 or peg_2880 or peg_2571 or peg_2086 or peg_278 or peg_355 or peg_1 or peg_741 or peg_2161 or peg_2 or peg_904 or peg_1844 or peg_1611 or peg_2546 or peg_2325 or peg_1725 or peg_1614 or peg_17 | -
mRNA synthesis | 0.6331 UTP + 0.5853 CTP + 0.7706 ATP + 0.9496 GTP <=> 2.9386 PPi + mRNA | cytosol | - | peg_1473 and peg_520 and peg_749 and peg_519 and peg_2992 and peg_2636 and peg_1733 and peg_1710 and peg_1193 and peg_599 and peg_2979 | -
FACOAL140(ISO) | ATP + H+ + CoA + fa1 => PPi + AMP + fa1coa | cytosol | 6.2.1.3 | peg_2231 or peg_2774 or peg_54 or peg_436 | -
isotetradecanoyl-1-acylglycerol-3-phosphate O-acyltransferase | 1-isotetradecanoyl-sn-glycerol 3-phosphate + fa1coa => 1,2-diisotetradecanoyl-sn-glycerol 3-phosphate + CoA | cytosol | 2.3.1.51 | peg_2792 or peg_2036 | -
isotetradecanoyl-phosphatidate cytidylyltransferase | 1,2-diisotetradecanoyl-sn-glycerol 3-phosphate + CTP <=> PPi + CDP-1,2-diisotetradecanoylglycerol | cytosol | 2.7.7.41 | peg_1685 | -
FACOAL150(anteiso) | ATP + fa4 + H+ + CoA => PPi + AMP + fa4coa | cytosol | 6.2.1.3 | peg_2231 or peg_2774 or peg_54 or peg_436 | -
anteisopentadecanoyl-1-acylglycerol-3-phosphate O-acyltransferase | 1-anteisopentadecanoyl-sn-glycerol 3-phosphate + fa4coa => 1,2-dianteisopentadecanoyl-sn-glycerol 3-phosphate + CoA | cytosol | 2.3.1.51 | peg_2792 or peg_2036 | -
anteisopentadecanoyl-phosphatidate cytidylyltransferase | 1,2-dianteisopentadecanoyl-sn-glycerol 3-phosphate + CTP <=> PPi + CDP-1,2-dianteisopentadecanoylglycerol | cytosol | 2.7.7.41 | peg_1685 | -
FACOAL150(ISO) | ATP + fa3 + H+ + CoA => PPi + AMP + fa3coa | cytosol | 6.2.1.3 | peg_2231 or peg_2774 or peg_54 or peg_436 | -
isopentadecanoyl-1-acylglycerol-3-phosphate O-acyltransferase | 1-isopentadecanoyl-sn-glycerol 3-phosphate + fa3coa => 1,2-diisopentadecanoyl-sn-glycerol 3-phosphate + CoA | cytosol | 2.3.1.51 | peg_2792 or peg_2036 | -
isopentadecanoyl-phosphatidate cytidylyltransferase | 1,2-diisopentadecanoyl-sn-glycerol 3-phosphate + CTP <=> PPi + CDP-1,2-diisopentadecanoylglycerol | cytosol | 2.7.7.41 | peg_1685 | -
FACOAL160(ISO) | ATP + fa6 + H+ + CoA => PPi + AMP + fa6coa | cytosol | 6.2.1.3 | peg_2231 or peg_2774 or peg_54 or peg_436 | -
isohexadecanoyl-1-acylglycerol-3-phosphate O-acyltransferase | 1-isohexadecanoyl-sn-glycerol 3-phosphate + fa6coa => 1,2-diisohexadecanoyl-sn-glycerol 3-phosphate + CoA | cytosol | 2.3.1.51 | peg_2792 or peg_2036 | -
isohexadecanoyl-phosphatidate cytidylyltransferase | CTP + 1,2-diisohexadecanoyl-sn-glycerol 3-phosphate <=> PPi + CDP-1,2-diisohexadecanoylglycerol | cytosol | 2.7.7.41 | peg_1685 | -
FACOAL170(anteiso) | ATP + H+ + CoA + fa12 => PPi + AMP + fa12coa | cytosol | 6.2.1.3 | peg_2231 or peg_2774 or peg_54 or peg_436 | -
FACOAL170(ISO) | ATP + fa11 + H+ + CoA => PPi + fa11coa + AMP | cytosol | 6.2.1.3 | peg_2231 or peg_2774 or peg_54 or peg_436 | -
2-Methyl-3-oxopropanoate:NAD+ oxidoreductase (CoA-propanoylating) | NAD + CoA + 3-Oxo-2-methylpropanoate <=> NADH + Propionyl-CoA + CO2 | cytosol | 1.2.1.27 | peg_196 | -
rxn03931 | DKDI + H2O => DKH + H+ | cytosol | 3.7.1.- | peg_197 | -
ATP:5-dehydro-2-deoxy-D-gluconate 6-phosphotransferase | DKH + ATP <=> DKHP + ADP | cytosol | - | peg_194 and peg_216 | -
Sulfate adenyltransferase | ATP + H2O + Sulfate + GTP <=> PPi + APS + Phosphate + GDP | cytosol | - | peg_1897 and peg_1896 | -
APSPTi | APS + trdrd => Sulfite + AMP + trdox | cytosol | 1.8.4.10 | peg_1898 | -
acyl-CoA dehydrogenase (tetradecanoyl-CoA) | NADH + (2E)-Tetradecenoyl-CoA + H+ => NAD + Myristoyl-CoA | cytosol | - | peg_1229 | -
myristoyl-1-acylglycerol-3-phosphate O-acyltransferase | 1-tetradecanoyl-sn-glycerol 3-phosphate + Myristoyl-CoA => 1,2-ditetradecanoyl-sn-glycerol 3-phosphate + CoA | cytosol | 2.3.1.51 | peg_2792 or peg_2036 | -
acyl-CoA dehydrogenase (dodecanoyl-CoA) | (2E)-Dodecenoyl-CoA + NADH + H+ => Lauroyl-CoA + NAD | cytosol | - | peg_1229 | -
acyl-CoA dehydrogenase (decanoyl-CoA) | NADH + (2E)-Decenoyl-CoA + H+ => NAD + Decanoyl-CoA | cytosol | - | peg_1229 | -
acyl-CoA dehydrogenase (octanoyl-CoA) | NADH + (2E)-Octenoyl-CoA + H+ => NAD + Octanoyl-CoA | cytosol | - | peg_1229 | -
(S,S)-Butane-2,3-diol:NAD+ oxidoreductase | (S,S)-2,3-Butanediol + NAD <=> NADH + (S)-Acetoin + H+ | cytosol | - | peg_1436 | -
aminopeptidase | gly-pro-L + H2O => Glycine + L-Proline + H+ | cytosol | - | peg_2056 or peg_1493 or peg_2102 or peg_593 | -
stearoyl-1-acylglycerol-3-phosphate O-acyltransferase | 1-octadecanoyl-sn-glycerol 3-phosphate + strcoa => CoA + 1,2-dioctadecanoyl-sn-glycerol 3-phosphate | cytosol | 2.3.1.51 | peg_2792 or peg_2036 | -
Precorrin 3A + Oxygen <=> Precorrin 3B | Precorrin 3A + 0.5 O2 <=> Precorrin 3B | cytosol | - | peg_1906 | -
FMN-dependent monooxygenase (hexanesulfonate) | flavin_mononucleotide reduced_C17H22N4O9P + hexanesulfonate + O2 => Sulfite + FMN + hexanal + H2O | cytosol | - | peg_1173 or peg_976 | -
NAD kinase (dTTP) | NAD + TTP <=> NADP + dTDP | cytosol | 2.7.1.23 | peg_1602 | -
cpd00155 phosphorylase | Phosphate + H+ + Glycogen <=> Glucose-1-phosphate + glycogen(n-1) | cytosol | - | peg_1253 or peg_1745 | -
Ferrocytochrome-c:oxygen oxidoreductase | 4 Cytochrome c2+ + O2 + 4 H+ <=> 4 Cytochrome c3+ + 2 H2O | cytosol | 1.7.2.1, 1.9.3.1 | peg_2683 or peg_2044 or peg_2047 | -
FMN-dependent monooxygenase (taurine) | flavin_mononucleotide reduced_C17H22N4O9P + Taurine + O2 => Sulfite + FMN + Aminoacetaldehyde + H2O | cytosol | 1.14.14.5 | peg_1173 or peg_976 | -
acyl-CoA dehydrogenase (hexadecanoyl-CoA) | NADH + (2E)-Hexadecenoyl-CoA + H+ => Palmitoyl-CoA + NAD | cytosol | - | peg_1229 | -
palmitoyl-1-acylglycerol-3-phosphate O-acyltransferase | 1-hexadecanoyl-sn-glycerol 3-phosphate + Palmitoyl-CoA => 1,2-dihexadecanoyl-sn-glycerol 3-phosphate + CoA | cytosol | 2.3.1.51 | peg_2792 or peg_2036 | -
O-Succinylbenzoyl-CoA 1,4-dihydroxy-2-naphthoate-lyase | Succinylbenzoyl-CoA => 1-4-Dihydroxy-2-naphthoate + CoA | cytosol | 4.1.3.36 | peg_494 | -
hydrogen peroxide reductase (thioredoxin) | H2O2 + trdrd => trdox + 2 H2O | cytosol | 1.11.1.- | peg_2874 or peg_2985 | -
myristoyl-lipoteichoic acid synthesis (n=24), linked, glucose substituted | Myristoyllipoteichoic acid (n=24), linked, unsubstituted + 24 UDP-glucose <=> Myristoyllipoteichoic acid (n=24), linked, glucose substituted + 24 UDP | cytosol | 2.4.1.52 | peg_2038 | -
palmitoyl-lipoteichoic acid synthesis (n=24), linked, glucose substituted | Palmitoyllipoteichoic acid (n=24), linked, unsubstituted + 24 UDP-glucose <=> Palmitoyllipoteichoic acid (n=24), linked, glucose substituted + 24 UDP | cytosol | 2.4.1.52 | peg_2038 | -
3-Phospho-D-glyceroyl phosphate phosphohydrolase | H2O + 1,3-Bisphospho-D-glycerate => Phosphate + 2 H+ + 3-Phosphoglycerate | cytosol | 3.6.1.7 | peg_1726 | -
adenylate kinase (Inorganic triphosphate) | Triphosphate + AMP + H+ <=> PPi + ADP | cytosol | - | peg_592 | -
nitric oxide, NADPH2:oxygen oxidoreductase | NADPH + 2 NO + 2 O2 <=> NADP + H+ + 2 Nitrate | cytosol | 1.14.12.17 | peg_2740 | -
rxn00574 | 2 H+ + Nitrate => Nitrite + H2O | cytosol | - | none (spontaneous) | -
nitric oxide, NAD(P)H2:oxygen oxidoreductase | NADH + 2 NO + 2 O2 <=> NAD + H+ + 2 Nitrate | cytosol | 1.14.12.17 | peg_2740 | -
isoheptadecanoyl-UDP-glucosyltransferase (monoglucosyl) | UDP-glucose + 1,2-Diisoheptadecanoyl-sn-glycerol <=> UDP + Monoglucosyl-1,2 diisoheptadecanoylglycerol | cytosol | - | INITIAL | -
isoheptadecanoyl-UDP-glucosyltransferase (diglucosyl) | UDP-glucose + Monoglucosyl-1,2 diisoheptadecanoylglycerol <=> Diglucosyl-1,2 diisoheptadecanoylglycerol + UDP | cytosol | - | INITIAL | -
isoheptadecanoyl-lipoteichoic acid synthesis (n=24), linked, unsubstituted | Diglucosyl-1,2 diisoheptadecanoylglycerol + 24 CDPglycerol <=> 24 CMP + Isoheptadecanoyllipoteichoic acid (n=24), linked, unsubstituted | cytosol | 2.7.8.12 | INITIAL | -
isoheptadecanoyl-lipoteichoic acid synthesis (n=24), linked, N-acetylglucosamine substituted | 24 UDP-N-acetylglucosamine + Isoheptadecanoyllipoteichoic acid (n=24), linked, unsubstituted <=> Isoheptadecanoyllipoteichoic acid (n=24), linked, N-acetyl-D-glucosamine + 24 UDP | cytosol | 2.7.8.- | peg_1157 | -
isoheptadecanoyl-lipoteichoic acid synthesis (n=24), unlinked, D-alanine substituted | 24 D-Alanine + 24 ATP + Isoheptadecanoyllipoteichoic acid (n=24), linked, unsubstituted => 24 PPi + 24 AMP + Isoheptadecanoyllipoteichoic acid (n=24), linked, D-alanine substituted | cytosol | - | INITIAL | -
isoheptadecanoyl-lipoteichoic acid synthesis (n=24), linked, glucose substituted | 24 UDP-glucose + Isoheptadecanoyllipoteichoic acid (n=24), linked, unsubstituted <=> Isoheptadecanoyllipoteichoic acid (n=24), linked, glucose substituted + 24 UDP | cytosol | 2.4.1.52 | peg_2038 | -
(S)-2-methylbutanoyl-CoA:oxygen 2,3-oxidoreductase | 2 2-Methylbutyryl-CoA + O2 => 2 Tiglyl-CoA + 2 H2O | cytosol | 1.3.99.2 | peg_1229 | -
Lysophospholipase L1 (2-acylglycerophosphoethanolamine, n-C18:0) (periplasm) | L-2-Lysophosphatidylethanolamine + H+ + H2O => Glycerophosphoethanolamine + ocdca | cytosol | 3.1.1.5 | peg_1409 or peg_1488 | -
NADH dehydrogenase (menaquinone-8 & 0 protons) | NADH + Menaquinone 8 + H+ => Menaquinol 8 + NAD | cytosol | 1.6.5.3 | peg_1653 | -
fumarate reductase | Menaquinol 8 + Fumarate <=> Menaquinone 8 + Succinate | cytosol | 1.3.99.1 | peg_408 and peg_409 | -
fumarate reductase | 2-Demethylmenaquinol 8 + Fumarate <=> Succinate + 2-Demethylmenaquinone 8 | cytosol | 1.3.99.1 | peg_408 and peg_409 | -
NADH dehydrogenase (demethylmenaquinone-8 & 0 protons) | NADH + H+ + 2-Demethylmenaquinone 8 => 2-Demethylmenaquinol 8 + NAD | cytosol | 1.6.5.2, 1.6.5.3 | peg_1653 | -
S-adenosylmethione:2-demethylmenaquinone methyltransferase | S-Adenosyl-L-methionine + 2-Demethylmenaquinone 8 => Menaquinone 8 + S-Adenosyl-homocysteine + H+ | cytosol | - | peg_502 | -
Methyltransferase | S-Adenosyl-homocysteine + H+ + 5-Methyltetrahydropteroyltri-L-glutamate <=> Tetrahydropteroyltri-L-glutamate + S-Adenosyl-L-methionine | cytosol | 2.1.1.- | peg_1095 | -
Biotin synthase | S-Adenosyl-L-methionine + S + Dethiobiotin => BIOT + L-Methionine + 5'-Deoxyadenosine + H+ | cytosol | 2.8.1.6 | peg_110 | -
Malate dehydrogenase (menaquinone 8 as acceptor) | Menaquinone 8 + L-Malate => Menaquinol 8 + Oxaloacetate | cytosol | 1.1.99.16 | peg_1487 | -
L-Lactate dehydrogenase (menaquinone) | Menaquinone 8 + L-Lactate => Menaquinol 8 + Pyruvate | cytosol | 1.1.2.3 | peg_2817 | -
dihydroorotic acid (menaquinone-8) | S-Dihydroorotate + Menaquinone 8 => Menaquinol 8 + Orotate | cytosol | 1.3.3.1 | peg_1918 | -
Acetyl-CoA:carbon-dioxide ligase (ADP-forming) | Carboxybiotin-carboxyl-carrier protein + Acetyl-CoA <=> Holo-[carboxylase] + Malonyl-CoA | cytosol | 6.4.1.2 | peg_772 | -
biotin-carboxyl-carrier-protein:carbon-dioxide ligase (ADP-forming) | Holo-[carboxylase] + ATP + H2CO3 <=> Carboxybiotin-carboxyl-carrier protein + Phosphate + H+ + ADP | cytosol | 6.3.4.14 | peg_322 and peg_313 | -